adenine and adenosine salvage I in Phycisphaera mikurensis
Subsystem of Phycisphaera-mikurensis (paromita98/RECONSTRUCTION-OF-GENOME-SCALE-METABOLIC-MODEL), a genome-scale metabolic model of Phycisphaera mikurensis. It holds 15 reactions.

reaction | equation | compartment | EC | gene rule | PMID
rxn01138_c0: Adenosine:phosphate alpha-D-ribosyltransferase | Phosphate + Adenosine <-> Adenine + Ribose 1-phosphate | cytosol | 2.4.2.1 | - | -
rxn00139_c0: AMP:diphosphate phospho-D-ribosyltransferase | Adenine + PRPP -> H+ + AMP + PPi | cytosol | 2.4.2.8 | - | -
rxn01859_c0: Deoxyadenosine:orthophosphate ribosyltransferase | Phosphate + Deoxyadenosine <-> Adenine + deoxyribose-1-phosphate | cytosol | 2.4.2.1 | - | -
rxn01446_c0: Deoxyguanosine:orthophosphate ribosyltransferase | Phosphate + Deoxyguanosine <-> Guanine + deoxyribose-1-phosphate | cytosol | 2.4.2.1 | - | -
rxn00915_c0: GMP:diphosphate 5-phospho-alpha-D-ribosyltransferase | PRPP + Guanine -> H+ + PPi + GMP | cytosol | 2.4.2.8 | - | -
rxn01548_c0: guanosine:phosphate alpha-D-ribosyltransferase | Phosphate + Guanosine <-> Ribose 1-phosphate + Guanine | cytosol | 2.4.2.1 | - | -
rxn01358_c0: inosine:phosphate alpha-D-ribosyltransferase | Phosphate + Inosine <-> Ribose 1-phosphate + HYXN | cytosol | 2.4.2.1 | - | -
rxn01985_c0: Deoxyinosine:orthophosphate ribosyltransferase | Phosphate + Deoxyinosine <-> HYXN + deoxyribose-1-phosphate | cytosol | 2.4.2.1 | - | -
rxn01799_c0: deoxyuridine:orthophosphate 2-deoxy-D-ribosyltransferase | Phosphate + Deoxyuridine <-> Uracil + deoxyribose-1-phosphate | cytosol | 2.4.2.1 | - | -
rxn01684_c0: purine-nucleoside:phosphate ribosyltransferase | Phosphate + Nebularine <-> Ribose 1-phosphate + Purine | cytosol | 2.4.2.1 | - | -
rxn01646_c0: N-Ribosylnicotinamide:orthophosphate ribosyltransferase | Phosphate + N-Ribosylnicotinamide -> H+ + Ribose 1-phosphate + Nicotinamide | cytosol | 2.4.2.1 | - | -
rxn01647_c0: Nicotinate D-ribonucleoside:orthophosphate ribosyltransferase | Phosphate + Nicotinate D-ribonucleoside -> H+ + Ribose 1-phosphate + Niacin | cytosol | 2.4.2.1 | - | -
rxn01649_c0: Xanthosine:orthophosphate ribosyltransferase | Phosphate + Xanthosine -> Ribose 1-phosphate + XAN | cytosol | 2.4.2.1 | - | -
rxn03039_c0: 1-(5'-Phosphoribosyl)-5-amino-4-imidazolecarboxamide:pyrophosphate phosphoribosyltransferase | PRPP + 5-Amino-4-imidazolecarboxyamide -> H+ + PPi + AICAR | cytosol | 2.4.2.7 | - | -
rxn12778_c0: adenine phosphoribosyltransferase | H+ + PPi + AICAR <-> PRPP + C04051 | cytosol | 2.4.2.7 | - | -